Alanine, aspartate and glutamate metabolism - Corynebacterium sp. NML98-0116
KEGG pathway corn00250
Organism: Corynebacterium sp. NML98-0116 (Prokaryotes > Bacteria > Actinomycetota > Corynebacterium)
The steps and any description are KEGG's general ones. This genome's genes are matched to them by orthology.
Only part of this genome's gene assignments is listed here.
Class: Metabolism > Amino acid metabolism

Reactions
  Succinate semialdehyde => Succinate. Succinate semialdehyde + NAD+ + H2O <=> Succinate + NADH + H+ (R00713, EC 1.2.1.16). Catalysed by succinate-semialdehyde dehydrogenase / glutarate-semialdehyde dehydrogenase: BJP05_03070, gabD2 (BJP05_09395).
  Succinate semialdehyde => Succinate. Succinate semialdehyde + NADP+ + H2O <=> Succinate + NADPH + H+ (R00714, EC 1.2.1.16, 1.2.1.79). Catalysed by succinate-semialdehyde dehydrogenase / glutarate-semialdehyde dehydrogenase: BJP05_03070, gabD2.
  L-Glutamate <=> Ammonia + 2-Oxoglutarate. L-Glutamate + NADP+ + H2O <=> 2-Oxoglutarate + Ammonia + NADPH + H+ (R00248, EC 1.4.1.4). Catalysed by glutamate dehydrogenase (NADP+): BJP05_07685.
  L-Glutamate => L-Glutamine. ATP + L-Glutamate + Ammonia <=> ADP + Orthophosphate + L-Glutamine (R00253, EC 6.3.1.2). Catalysed by glutamine synthetase: BJP05_03255, BJP05_03330.
  L-Glutamine => Ammonia + L-Glutamate. L-Glutamine + H2O <=> L-Glutamate + Ammonia (R00256, EC 3.5.1.2, 6.3.5.5). Catalysed by carbamoyl-phosphate synthase large subunit: BJP05_04730; carbamoyl-phosphate synthase small subunit: BJP05_04725; phosphoribosylformylglycinamidine synthase subunit PurQ / glutaminase: BJP05_01900.
  L-Glutamine => Carbamoyl phosphate. 2 ATP + L-Glutamine + HCO3- + H2O <=> 2 ADP + Orthophosphate + L-Glutamate + Carbamoyl phosphate (R00575, EC 6.3.5.5). Catalysed by carbamoyl-phosphate synthase large subunit: BJP05_04730; carbamoyl-phosphate synthase small subunit: BJP05_04725.
  L-Glutamine => D-Glucosamine 6-phosphate. L-Glutamine + D-Fructose 6-phosphate <=> L-Glutamate + D-Glucosamine 6-phosphate (R00768, EC 2.6.1.16). Catalysed by glutamine---fructose-6-phosphate transaminase (isomerizing): BJP05_08860.
  L-Glutamine => 5-Phosphoribosylamine. 5-Phosphoribosylamine + Diphosphate + L-Glutamate <=> L-Glutamine + 5-Phospho-alpha-D-ribose 1-diphosphate + H2O (R01072, EC 2.4.2.14). Catalysed by amidophosphoribosyltransferase: BJP05_01925.
  L-Alanine <=> Pyruvate. L-Alanine + 2-Oxoglutarate <=> Pyruvate + L-Glutamate (R00258, EC 2.6.1.2). Catalysed by alanine-synthesizing transaminase: BJP05_01145.
  L-Asparagine => L-Aspartate. L-Asparagine + H2O <=> L-Aspartate + Ammonia (R00485, EC 3.5.1.1). Catalysed by L-asparaginase: BJP05_03620.
  L-Aspartate => Fumarate. L-Aspartate <=> Fumarate + Ammonia (R00490, EC 4.3.1.1). Catalysed by aspartate ammonia-lyase: BJP05_05070.
  L-Aspartate <=> L-Asparagine. ATP + L-Aspartate + L-Glutamine + H2O <=> AMP + Diphosphate + L-Asparagine + L-Glutamate (R00578, EC 6.3.5.4). Catalysed by asparagine synthase (glutamine-hydrolysing): BJP05_03415.
  L-Aspartate => N6-(1,2-Dicarboxyethyl)-AMP. GTP + IMP + L-Aspartate <=> GDP + Orthophosphate + N6-(1,2-Dicarboxyethyl)-AMP (R01135, EC 6.3.4.4). Catalysed by adenylosuccinate synthase: BJP05_01290.
  N6-(1,2-Dicarboxyethyl)-AMP => Fumarate. N6-(1,2-Dicarboxyethyl)-AMP <=> Fumarate + AMP (R01083, EC 4.3.2.2). Catalysed by adenylosuccinate lyase: BJP05_01880.
  L-Aspartate => N-Carbamoyl-L-aspartate. Carbamoyl phosphate + L-Aspartate <=> Orthophosphate + N-Carbamoyl-L-aspartate (R01397, EC 2.1.3.2). Catalysed by aspartate carbamoyltransferase catalytic subunit: BJP05_04715.
  L-Aspartate => N-(L-Arginino)succinate. ATP + L-Citrulline + L-Aspartate <=> AMP + Diphosphate + N-(L-Arginino)succinate (R01954, EC 6.3.4.5). Catalysed by argininosuccinate synthase: BJP05_05420.
  N-(L-Arginino)succinate => Fumarate. N-(L-Arginino)succinate <=> Fumarate + L-Arginine (R01086, EC 4.3.2.1). Catalysed by argininosuccinate lyase: BJP05_05415.
